Pathway: Metabolic pathways - Ictalurus punctatus (channel catfish) (part 1 of 13)
KEGG pathway ipu01100
Organism: Ictalurus punctatus (channel catfish) (Eukaryotes > Animals > Fishes > Siluriformes)
Genes are placed on KEGG's reference pathway by orthology. The organism may not use every step.
Class: Pathway map

## Fatty acid biosynthesis, elongation (module M00083, complete in this genome)
1) Acetyl-[acyl-carrier protein] + Malonyl-[acyl-carrier protein] <=> Acetoacetyl-[acp]. Acetyl-[acyl-carrier protein] + Malonyl-[acyl-carrier protein] <=> Acetoacetyl-[acp] + CO2 + Acyl-carrier protein (R04355, EC 2.3.1.179, 2.3.1.85). Catalysed by fatty acid synthase, animal type: fasn (108273998); 3-oxoacyl-[acyl-carrier-protein] synthase II: oxsm (108257067).
2) Acetoacetyl-[acp] <=> (3R)-3-Hydroxybutanoyl-[acyl-carrier protein]. (3R)-3-Hydroxybutanoyl-[acyl-carrier protein] + NADP+ <=> Acetoacetyl-[acp] + NADPH + H+ (R04533, EC 2.3.1.85, 1.1.1.-). Catalysed by fatty acid synthase, animal type: fasn; carbonyl reductase 4 / 3-oxoacyl-[acyl-carrier protein] reductase beta subunit: cbr4 (100528833).
3) (3R)-3-Hydroxybutanoyl-[acyl-carrier protein] <=> But-2-enoyl-[acyl-carrier protein]. (3R)-3-Hydroxybutanoyl-[acyl-carrier protein] <=> But-2-enoyl-[acyl-carrier protein] + H2O (R04428, EC 2.3.1.85, 4.2.1.-). Catalysed by fatty acid synthase, animal type: fasn; 3-hydroxyacyl-thioester dehydratase, animal type: 128628638.
4) But-2-enoyl-[acyl-carrier protein] <=> Butyryl-[acp]. Butyryl-[acp] + NADP+ <=> But-2-enoyl-[acyl-carrier protein] + NADPH + H+ (R04430, EC 2.3.1.85, 1.3.1.-). Catalysed by fatty acid synthase, animal type: fasn; mitochondrial enoyl-[acyl-carrier protein] reductase / trans-2-enoyl-CoA reductase: mecr (108271049).
5) Butyryl-[acp] + Malonyl-[acyl-carrier protein] <=> 3-Oxohexanoyl-[acp]. Butyryl-[acp] + Malonyl-[acyl-carrier protein] <=> 3-Oxohexanoyl-[acp] + CO2 + Acyl-carrier protein (R04952, EC 2.3.1.179, 2.3.1.85). Catalysed by fatty acid synthase, animal type: fasn; 3-oxoacyl-[acyl-carrier-protein] synthase II: oxsm.
6) 3-Oxohexanoyl-[acp] <=> (3R)-3-Hydroxyhexanoyl-[acyl-carrier protein]. (3R)-3-Hydroxyhexanoyl-[acyl-carrier protein] + NADP+ <=> 3-Oxohexanoyl-[acp] + NADPH + H+ (R04953, EC 2.3.1.85, 1.1.1.-). Catalysed by fatty acid synthase, animal type: fasn; carbonyl reductase 4 / 3-oxoacyl-[acyl-carrier protein] reductase beta subunit: cbr4.
7) (3R)-3-Hydroxyhexanoyl-[acyl-carrier protein] <=> trans-Hex-2-enoyl-[acp]. (3R)-3-Hydroxyhexanoyl-[acyl-carrier protein] <=> trans-Hex-2-enoyl-[acp] + H2O (R04954, EC 2.3.1.85, 4.2.1.-). Catalysed by fatty acid synthase, animal type: fasn; 3-hydroxyacyl-thioester dehydratase, animal type: 128628638.
8) trans-Hex-2-enoyl-[acp] <=> Hexanoyl-[acp]. Hexanoyl-[acp] + NADP+ <=> trans-Hex-2-enoyl-[acp] + NADPH + H+ (R04956, EC 2.3.1.85, 1.3.1.-). Catalysed by fatty acid synthase, animal type: fasn; mitochondrial enoyl-[acyl-carrier protein] reductase / trans-2-enoyl-CoA reductase: mecr.
9) Hexanoyl-[acp] + Malonyl-[acyl-carrier protein] <=> 3-Oxooctanoyl-[acp]. Hexanoyl-[acp] + Malonyl-[acyl-carrier protein] <=> 3-Oxooctanoyl-[acp] + CO2 + Acyl-carrier protein (R04957, EC 2.3.1.179, 2.3.1.85). Catalysed by fatty acid synthase, animal type: fasn; 3-oxoacyl-[acyl-carrier-protein] synthase II: oxsm.
10) 3-Oxooctanoyl-[acp] <=> (3R)-3-Hydroxyoctanoyl-[acyl-carrier protein]. (3R)-3-Hydroxyoctanoyl-[acyl-carrier protein] + NADP+ <=> 3-Oxooctanoyl-[acp] + NADPH + H+ (R04536, EC 2.3.1.85, 1.1.1.-). Catalysed by fatty acid synthase, animal type: fasn; carbonyl reductase 4 / 3-oxoacyl-[acyl-carrier protein] reductase beta subunit: cbr4.
11) (3R)-3-Hydroxyoctanoyl-[acyl-carrier protein] <=> trans-Oct-2-enoyl-[acp]. (3R)-3-Hydroxyoctanoyl-[acyl-carrier protein] <=> trans-Oct-2-enoyl-[acp] + H2O (R04537, EC 2.3.1.85, 4.2.1.-). Catalysed by fatty acid synthase, animal type: fasn; 3-hydroxyacyl-thioester dehydratase, animal type: 128628638.
12) trans-Oct-2-enoyl-[acp] <=> Octanoyl-[acp]. Octanoyl-[acp] + NADP+ <=> trans-Oct-2-enoyl-[acp] + NADPH + H+ (R04959, EC 2.3.1.85, 1.3.1.-). Catalysed by fatty acid synthase, animal type: fasn; mitochondrial enoyl-[acyl-carrier protein] reductase / trans-2-enoyl-CoA reductase: mecr.
13) Octanoyl-[acp] + Malonyl-[acyl-carrier protein] <=> 3-Oxodecanoyl-[acp]. Octanoyl-[acp] + Malonyl-[acyl-carrier protein] <=> 3-Oxodecanoyl-[acp] + CO2 + Acyl-carrier protein (R04960, EC 2.3.1.179, 2.3.1.85). Catalysed by fatty acid synthase, animal type: fasn; 3-oxoacyl-[acyl-carrier-protein] synthase II: oxsm.
14) 3-Oxodecanoyl-[acp] <=> (3R)-3-Hydroxydecanoyl-[acyl-carrier protein]. (3R)-3-Hydroxydecanoyl-[acyl-carrier protein] + NADP+ <=> 3-Oxodecanoyl-[acp] + NADPH (R04534, EC 2.3.1.85, 1.1.1.-). Catalysed by fatty acid synthase, animal type: fasn; carbonyl reductase 4 / 3-oxoacyl-[acyl-carrier protein] reductase beta subunit: cbr4.
15) (3R)-3-Hydroxydecanoyl-[acyl-carrier protein] <=> trans-Dec-2-enoyl-[acp]. (3R)-3-Hydroxydecanoyl-[acyl-carrier protein] <=> trans-Dec-2-enoyl-[acp] + H2O (R04535, EC 2.3.1.85, 4.2.1.-). Catalysed by fatty acid synthase, animal type: fasn; 3-hydroxyacyl-thioester dehydratase, animal type: 128628638.
16) trans-Dec-2-enoyl-[acp] <=> Decanoyl-[acp]. Decanoyl-[acp] + NADP+ <=> trans-Dec-2-enoyl-[acp] + NADPH + H+ (R04962, EC 2.3.1.85, 1.3.1.-). Catalysed by fatty acid synthase, animal type: fasn; mitochondrial enoyl-[acyl-carrier protein] reductase / trans-2-enoyl-CoA reductase: mecr.
17) Decanoyl-[acp] + Malonyl-[acyl-carrier protein] <=> 3-Oxododecanoyl-[acp]. Decanoyl-[acp] + Malonyl-[acyl-carrier protein] <=> 3-Oxododecanoyl-[acp] + CO2 + Acyl-carrier protein (R04963, EC 2.3.1.179, 2.3.1.85). Catalysed by fatty acid synthase, animal type: fasn; 3-oxoacyl-[acyl-carrier-protein] synthase II: oxsm.
18) 3-Oxododecanoyl-[acp] <=> (3R)-3-Hydroxydodecanoyl-[acyl-carrier protein]. (3R)-3-Hydroxydodecanoyl-[acyl-carrier protein] + NADP+ <=> 3-Oxododecanoyl-[acp] + NADPH + H+ (R04964, EC 2.3.1.85, 1.1.1.-). Catalysed by fatty acid synthase, animal type: fasn; carbonyl reductase 4 / 3-oxoacyl-[acyl-carrier protein] reductase beta subunit: cbr4.
19) (3R)-3-Hydroxydodecanoyl-[acyl-carrier protein] <=> trans-Dodec-2-enoyl-[acp]. (3R)-3-Hydroxydodecanoyl-[acyl-carrier protein] <=> trans-Dodec-2-enoyl-[acp] + H2O (R04965, EC 2.3.1.85, 4.2.1.-). Catalysed by fatty acid synthase, animal type: fasn; 3-hydroxyacyl-thioester dehydratase, animal type: 128628638.
20) trans-Dodec-2-enoyl-[acp] <=> Dodecanoyl-[acyl-carrier protein]. Dodecanoyl-[acyl-carrier protein] + NADP+ <=> trans-Dodec-2-enoyl-[acp] + NADPH + H+ (R04725, EC 2.3.1.85, 1.3.1.-). Catalysed by fatty acid synthase, animal type: fasn; mitochondrial enoyl-[acyl-carrier protein] reductase / trans-2-enoyl-CoA reductase: mecr.
21) Dodecanoyl-[acyl-carrier protein] + Malonyl-[acyl-carrier protein] <=> 3-Oxotetradecanoyl-[acp]. Dodecanoyl-[acyl-carrier protein] + Malonyl-[acyl-carrier protein] <=> 3-Oxotetradecanoyl-[acp] + CO2 + Acyl-carrier protein (R04726, EC 2.3.1.179, 2.3.1.85). Catalysed by fatty acid synthase, animal type: fasn; 3-oxoacyl-[acyl-carrier-protein] synthase II: oxsm.
22) 3-Oxotetradecanoyl-[acp] <=> (3R)-3-Hydroxytetradecanoyl-[acyl-carrier protein]. (3R)-3-Hydroxytetradecanoyl-[acyl-carrier protein] + NADP+ <=> 3-Oxotetradecanoyl-[acp] + NADPH + H+ (R04566, EC 2.3.1.85, 1.1.1.-). Catalysed by fatty acid synthase, animal type: fasn; carbonyl reductase 4 / 3-oxoacyl-[acyl-carrier protein] reductase beta subunit: cbr4.
23) (3R)-3-Hydroxytetradecanoyl-[acyl-carrier protein] <=> trans-Tetradec-2-enoyl-[acp]. (3R)-3-Hydroxytetradecanoyl-[acyl-carrier protein] <=> trans-Tetradec-2-enoyl-[acp] + H2O (R04568, EC 2.3.1.85, 4.2.1.-). Catalysed by fatty acid synthase, animal type: fasn; 3-hydroxyacyl-thioester dehydratase, animal type: 128628638.
24) trans-Tetradec-2-enoyl-[acp] <=> Tetradecanoyl-[acp]. Tetradecanoyl-[acp] + NADP+ <=> trans-Tetradec-2-enoyl-[acp] + NADPH + H+ (R04967, EC 2.3.1.85, 1.3.1.-). Catalysed by fatty acid synthase, animal type: fasn; mitochondrial enoyl-[acyl-carrier protein] reductase / trans-2-enoyl-CoA reductase: mecr.
25) Tetradecanoyl-[acp] + Malonyl-[acyl-carrier protein] <=> 3-Oxohexadecanoyl-[acp]. Tetradecanoyl-[acp] + Malonyl-[acyl-carrier protein] <=> 3-Oxohexadecanoyl-[acp] + CO2 + Acyl-carrier protein (R04968, EC 2.3.1.179, 2.3.1.85). Catalysed by fatty acid synthase, animal type: fasn; 3-oxoacyl-[acyl-carrier-protein] synthase II: oxsm.
26) 3-Oxohexadecanoyl-[acp] <=> (3R)-3-Hydroxypalmitoyl-[acyl-carrier protein]. (3R)-3-Hydroxypalmitoyl-[acyl-carrier protein] + NADP+ <=> 3-Oxohexadecanoyl-[acp] + NADPH + H+ (R04543, EC 2.3.1.85, 1.1.1.-). Catalysed by fatty acid synthase, animal type: fasn; carbonyl reductase 4 / 3-oxoacyl-[acyl-carrier protein] reductase beta subunit: cbr4.
27) (3R)-3-Hydroxypalmitoyl-[acyl-carrier protein] <=> trans-Hexadec-2-enoyl-[acp]. (3R)-3-Hydroxypalmitoyl-[acyl-carrier protein] <=> trans-Hexadec-2-enoyl-[acp] + H2O (R04544, EC 2.3.1.85, 4.2.1.-). Catalysed by fatty acid synthase, animal type: fasn; 3-hydroxyacyl-thioester dehydratase, animal type: 128628638.
28) trans-Hexadec-2-enoyl-[acp] <=> Hexadecanoyl-[acp]. Hexadecanoyl-[acp] + NADP+ <=> trans-Hexadec-2-enoyl-[acp] + NADPH + H+ (R04970, EC 2.3.1.85, 1.3.1.-). Catalysed by fatty acid synthase, animal type: fasn; mitochondrial enoyl-[acyl-carrier protein] reductase / trans-2-enoyl-CoA reductase: mecr.

## beta-Oxidation (module M00087, complete in this genome)
1) Palmitoyl-CoA <=> trans-Hexadec-2-enoyl-CoA. Palmitoyl-CoA + FAD <=> trans-Hexadec-2-enoyl-CoA + FADH2 (R01279, EC 1.3.3.6, 1.3.8.7, 1.3.8.8, 1.3.8.9). Catalysed by acyl-CoA oxidase: acox3 (108267732), acox1 (108273108); acyl-CoA dehydrogenase: acadm (108278040); long-chain-acyl-CoA dehydrogenase: acadl (124627118); very long chain acyl-CoA dehydrogenase: acadvl (108267840).
2) trans-Hexadec-2-enoyl-CoA <=> (S)-3-Hydroxyhexadecanoyl-CoA. (S)-3-Hydroxyhexadecanoyl-CoA <=> trans-Hexadec-2-enoyl-CoA + H2O (R04738, EC 4.2.1.17). Catalysed by enoyl-CoA hydratase: echs1 (100528847); enoyl-CoA hydratase / 3-hydroxyacyl-CoA dehydrogenase / 3,2-trans-enoyl-CoA isomerase: ehhadh (108266325); enoyl-CoA hydratase / long-chain 3-hydroxyacyl-CoA dehydrogenase: hadhab (100304971), hadhaa (108257474).
3) (S)-3-Hydroxyhexadecanoyl-CoA <=> 3-Oxopalmitoyl-CoA. (S)-3-Hydroxyhexadecanoyl-CoA + NAD+ <=> 3-Oxopalmitoyl-CoA + NADH + H+ (R04737, EC 1.1.1.211, 1.1.1.35). Catalysed by 3-hydroxyacyl-CoA dehydrogenase: hadh (100528694); enoyl-CoA hydratase / 3-hydroxyacyl-CoA dehydrogenase / 3,2-trans-enoyl-CoA isomerase: ehhadh; enoyl-CoA hydratase / long-chain 3-hydroxyacyl-CoA dehydrogenase: hadhab, hadhaa.
4) 3-Oxopalmitoyl-CoA <=> Tetradecanoyl-CoA + Acetyl-CoA. Tetradecanoyl-CoA + Acetyl-CoA <=> CoA + 3-Oxopalmitoyl-CoA (R03991, EC 2.3.1.16). Catalysed by acetyl-CoA acyltransferase 2: acaa2 (100304819); acetyl-CoA acyltransferase: hadhb (108257741); acetyl-CoA acyltransferase 1: acaa1 (100528276).
5) Tetradecanoyl-CoA <=> trans-Tetradec-2-enoyl-CoA. Tetradecanoyl-CoA + FAD <=> trans-Tetradec-2-enoyl-CoA + FADH2 (R03990, EC 1.3.3.6, 1.3.8.7, 1.3.8.8, 1.3.8.9). Catalysed by acyl-CoA oxidase: acox3, acox1; acyl-CoA dehydrogenase: acadm; long-chain-acyl-CoA dehydrogenase: acadl; very long chain acyl-CoA dehydrogenase: acadvl.
6) trans-Tetradec-2-enoyl-CoA <=> (S)-3-Hydroxytetradecanoyl-CoA. (S)-3-Hydroxytetradecanoyl-CoA <=> trans-Tetradec-2-enoyl-CoA + H2O (R04740, EC 4.2.1.17). Catalysed by enoyl-CoA hydratase: echs1; enoyl-CoA hydratase / 3-hydroxyacyl-CoA dehydrogenase / 3,2-trans-enoyl-CoA isomerase: ehhadh; enoyl-CoA hydratase / long-chain 3-hydroxyacyl-CoA dehydrogenase: hadhab, hadhaa.
7) (S)-3-Hydroxytetradecanoyl-CoA <=> 3-Oxotetradecanoyl-CoA. (S)-3-Hydroxytetradecanoyl-CoA + NAD+ <=> 3-Oxotetradecanoyl-CoA + NADH (R04739, EC 1.1.1.211, 1.1.1.35). Catalysed by 3-hydroxyacyl-CoA dehydrogenase: hadh; enoyl-CoA hydratase / 3-hydroxyacyl-CoA dehydrogenase / 3,2-trans-enoyl-CoA isomerase: ehhadh; enoyl-CoA hydratase / long-chain 3-hydroxyacyl-CoA dehydrogenase: hadhab, hadhaa.
8) 3-Oxotetradecanoyl-CoA <=> Lauroyl-CoA + Acetyl-CoA. Lauroyl-CoA + Acetyl-CoA <=> CoA + 3-Oxotetradecanoyl-CoA (R03858, EC 2.3.1.16). Catalysed by acetyl-CoA acyltransferase 2: acaa2; acetyl-CoA acyltransferase: hadhb; acetyl-CoA acyltransferase 1: acaa1.
9) Lauroyl-CoA <=> 2-trans-Dodecenoyl-CoA. Lauroyl-CoA + FAD <=> 2-trans-Dodecenoyl-CoA + FADH2 (R03857, EC 1.3.3.6, 1.3.8.7, 1.3.8.8). Catalysed by acyl-CoA oxidase: acox3, acox1; acyl-CoA dehydrogenase: acadm; long-chain-acyl-CoA dehydrogenase: acadl.
10) 2-trans-Dodecenoyl-CoA <=> (S)-3-Hydroxydodecanoyl-CoA. (S)-3-Hydroxydodecanoyl-CoA <=> 2-trans-Dodecenoyl-CoA + H2O (R04170, EC 4.2.1.17). Catalysed by enoyl-CoA hydratase: echs1; enoyl-CoA hydratase / 3-hydroxyacyl-CoA dehydrogenase / 3,2-trans-enoyl-CoA isomerase: ehhadh; enoyl-CoA hydratase / long-chain 3-hydroxyacyl-CoA dehydrogenase: hadhab, hadhaa.
11) (S)-3-Hydroxydodecanoyl-CoA <=> 3-Oxododecanoyl-CoA. (S)-3-Hydroxydodecanoyl-CoA + NAD+ <=> 3-Oxododecanoyl-CoA + NADH + H+ (R04741, EC 1.1.1.211, 1.1.1.35). Catalysed by 3-hydroxyacyl-CoA dehydrogenase: hadh; enoyl-CoA hydratase / 3-hydroxyacyl-CoA dehydrogenase / 3,2-trans-enoyl-CoA isomerase: ehhadh; enoyl-CoA hydratase / long-chain 3-hydroxyacyl-CoA dehydrogenase: hadhab, hadhaa.
12) 3-Oxododecanoyl-CoA <=> Decanoyl-CoA + Acetyl-CoA. Decanoyl-CoA + Acetyl-CoA <=> CoA + 3-Oxododecanoyl-CoA (R04742, EC 2.3.1.16). Catalysed by acetyl-CoA acyltransferase 2: acaa2; acetyl-CoA acyltransferase: hadhb; acetyl-CoA acyltransferase 1: acaa1.
13) Decanoyl-CoA <=> trans-Dec-2-enoyl-CoA. Decanoyl-CoA + FAD <=> trans-Dec-2-enoyl-CoA + FADH2 (R04754, EC 1.3.3.6, 1.3.8.7, 1.3.8.8). Catalysed by acyl-CoA oxidase: acox3, acox1; acyl-CoA dehydrogenase: acadm; long-chain-acyl-CoA dehydrogenase: acadl.
14) trans-Dec-2-enoyl-CoA <=> (S)-Hydroxydecanoyl-CoA. (S)-Hydroxydecanoyl-CoA <=> trans-Dec-2-enoyl-CoA + H2O (R04744, EC 4.2.1.17). Catalysed by enoyl-CoA hydratase: echs1; enoyl-CoA hydratase / 3-hydroxyacyl-CoA dehydrogenase / 3,2-trans-enoyl-CoA isomerase: ehhadh; enoyl-CoA hydratase / long-chain 3-hydroxyacyl-CoA dehydrogenase: hadhab, hadhaa.
15) (S)-Hydroxydecanoyl-CoA <=> 3-Oxodecanoyl-CoA. (S)-Hydroxydecanoyl-CoA + NAD+ <=> 3-Oxodecanoyl-CoA + NADH + H+ (R04743, EC 1.1.1.211, 1.1.1.35). Catalysed by 3-hydroxyacyl-CoA dehydrogenase: hadh; enoyl-CoA hydratase / 3-hydroxyacyl-CoA dehydrogenase / 3,2-trans-enoyl-CoA isomerase: ehhadh; enoyl-CoA hydratase / long-chain 3-hydroxyacyl-CoA dehydrogenase: hadhab, hadhaa.
16) 3-Oxodecanoyl-CoA <=> Octanoyl-CoA + Acetyl-CoA. Octanoyl-CoA + Acetyl-CoA <=> CoA + 3-Oxodecanoyl-CoA (R03778, EC 2.3.1.16). Catalysed by acetyl-CoA acyltransferase 2: acaa2; acetyl-CoA acyltransferase: hadhb; acetyl-CoA acyltransferase 1: acaa1.
17) Octanoyl-CoA <=> trans-Oct-2-enoyl-CoA. Octanoyl-CoA + FAD <=> trans-Oct-2-enoyl-CoA + FADH2 (R03777, EC 1.3.3.6, 1.3.8.7, 1.3.8.8). Catalysed by acyl-CoA oxidase: acox3, acox1; acyl-CoA dehydrogenase: acadm; long-chain-acyl-CoA dehydrogenase: acadl.
18) trans-Oct-2-enoyl-CoA <=> (S)-3-Hydroxyoctanoyl-CoA. (S)-3-Hydroxyoctanoyl-CoA <=> trans-Oct-2-enoyl-CoA + H2O (R04746, EC 4.2.1.17). Catalysed by enoyl-CoA hydratase: echs1; enoyl-CoA hydratase / 3-hydroxyacyl-CoA dehydrogenase / 3,2-trans-enoyl-CoA isomerase: ehhadh; enoyl-CoA hydratase / long-chain 3-hydroxyacyl-CoA dehydrogenase: hadhab, hadhaa.
19) (S)-3-Hydroxyoctanoyl-CoA <=> 3-Oxooctanoyl-CoA. (S)-3-Hydroxyoctanoyl-CoA + NAD+ <=> 3-Oxooctanoyl-CoA + NADH + H+ (R04745, EC 1.1.1.211, 1.1.1.35). Catalysed by 3-hydroxyacyl-CoA dehydrogenase: hadh; enoyl-CoA hydratase / 3-hydroxyacyl-CoA dehydrogenase / 3,2-trans-enoyl-CoA isomerase: ehhadh; enoyl-CoA hydratase / long-chain 3-hydroxyacyl-CoA dehydrogenase: hadhab, hadhaa.
20) 3-Oxooctanoyl-CoA <=> Hexanoyl-CoA + Acetyl-CoA. Hexanoyl-CoA + Acetyl-CoA <=> CoA + 3-Oxooctanoyl-CoA (R04747, EC 2.3.1.16). Catalysed by acetyl-CoA acyltransferase 2: acaa2; acetyl-CoA acyltransferase: hadhb; acetyl-CoA acyltransferase 1: acaa1.
21) Hexanoyl-CoA <=> trans-Hex-2-enoyl-CoA. Hexanoyl-CoA + FAD <=> trans-Hex-2-enoyl-CoA + FADH2 (R04751, EC 1.3.3.6, 1.3.8.1, 1.3.8.5, 1.3.8.7, 1.3.8.8). Catalysed by acyl-CoA oxidase: acox3, acox1; butyryl-CoA dehydrogenase: acads (100305084); acyl-CoA dehydrogenase: acadm; long-chain-acyl-CoA dehydrogenase: acadl; short-chain 2-methylacyl-CoA dehydrogenase: acadsb (108273611).
22) trans-Hex-2-enoyl-CoA <=> (S)-Hydroxyhexanoyl-CoA. (S)-Hydroxyhexanoyl-CoA <=> trans-Hex-2-enoyl-CoA + H2O (R04749, EC 4.2.1.17). Catalysed by enoyl-CoA hydratase: echs1; enoyl-CoA hydratase / 3-hydroxyacyl-CoA dehydrogenase / 3,2-trans-enoyl-CoA isomerase: ehhadh; enoyl-CoA hydratase / long-chain 3-hydroxyacyl-CoA dehydrogenase: hadhab, hadhaa.
23) (S)-Hydroxyhexanoyl-CoA <=> 3-Oxohexanoyl-CoA. (S)-Hydroxyhexanoyl-CoA + NAD+ <=> 3-Oxohexanoyl-CoA + NADH + H+ (R04748, EC 1.1.1.211, 1.1.1.35). Catalysed by 3-hydroxyacyl-CoA dehydrogenase: hadh; enoyl-CoA hydratase / 3-hydroxyacyl-CoA dehydrogenase / 3,2-trans-enoyl-CoA isomerase: ehhadh; enoyl-CoA hydratase / long-chain 3-hydroxyacyl-CoA dehydrogenase: hadhab, hadhaa.
24) 3-Oxohexanoyl-CoA <=> Butanoyl-CoA + Acetyl-CoA. Acetyl-CoA + Butanoyl-CoA <=> CoA + 3-Oxohexanoyl-CoA (R01177, EC 2.3.1.16, 2.3.1.9). Catalysed by acetyl-CoA C-acetyltransferase: acat2 (100528074), acat1 (108276917); acetyl-CoA acyltransferase 2: acaa2; acetyl-CoA acyltransferase: hadhb; acetyl-CoA acyltransferase 1: acaa1.
25) Butanoyl-CoA <=> Crotonoyl-CoA. Butanoyl-CoA + FAD <=> FADH2 + Crotonoyl-CoA (R01175, EC 1.3.3.6, 1.3.8.1, 1.3.8.7). Catalysed by acyl-CoA oxidase: acox3, acox1; butyryl-CoA dehydrogenase: acads; acyl-CoA dehydrogenase: acadm; short-chain 2-methylacyl-CoA dehydrogenase: acadsb.
26) Crotonoyl-CoA <=> (S)-3-Hydroxybutanoyl-CoA. (S)-3-Hydroxybutanoyl-CoA <=> Crotonoyl-CoA + H2O (R03026, EC 4.2.1.17). Catalysed by enoyl-CoA hydratase: echs1; enoyl-CoA hydratase / 3-hydroxyacyl-CoA dehydrogenase / 3,2-trans-enoyl-CoA isomerase: ehhadh; enoyl-CoA hydratase / long-chain 3-hydroxyacyl-CoA dehydrogenase: hadhab, hadhaa.
27) (S)-3-Hydroxybutanoyl-CoA <=> Acetoacetyl-CoA. (S)-3-Hydroxybutanoyl-CoA + NAD+ <=> Acetoacetyl-CoA + NADH + H+ (R01975, EC 1.1.1.35). Catalysed by 3-hydroxyacyl-CoA dehydrogenase: hadh; enoyl-CoA hydratase / 3-hydroxyacyl-CoA dehydrogenase / 3,2-trans-enoyl-CoA isomerase: ehhadh.
28) Acetoacetyl-CoA <=> Acetyl-CoA. 2 Acetyl-CoA <=> CoA + Acetoacetyl-CoA (R00238, EC 2.3.1.16, 2.3.1.9). Catalysed by acetyl-CoA C-acetyltransferase: acat2, acat1; acetyl-CoA acyltransferase 2: acaa2; acetyl-CoA acyltransferase: hadhb; acetyl-CoA acyltransferase 1: acaa1.

## Fatty acid elongation in mitochondria (module M00085, complete in this genome)
1) Acyl-CoA + Acetyl-CoA => 3-Oxoacyl-CoA. Acyl-CoA + Acetyl-CoA <=> CoA + 3-Oxoacyl-CoA (R00391, EC 2.3.1.16). Catalysed by acetyl-CoA acyltransferase 2: acaa2; acetyl-CoA acyltransferase: hadhb.
2) 3-Oxoacyl-CoA => (3S)-3-Hydroxyacyl-CoA. (3S)-3-Hydroxyacyl-CoA + NAD+ <=> 3-Oxoacyl-CoA + NADH + H+ (R01778, EC 1.1.1.211, 1.1.1.35). Catalysed by 3-hydroxyacyl-CoA dehydrogenase: hadh; enoyl-CoA hydratase / long-chain 3-hydroxyacyl-CoA dehydrogenase: hadhab, hadhaa.
3) (3S)-3-Hydroxyacyl-CoA => trans-2,3-Dehydroacyl-CoA. (3S)-3-Hydroxyacyl-CoA <=> trans-2,3-Dehydroacyl-CoA + H2O (R02685, EC 4.2.1.17). Catalysed by enoyl-CoA hydratase: echs1; enoyl-CoA hydratase / long-chain 3-hydroxyacyl-CoA dehydrogenase: hadhab, hadhaa.
4) trans-2,3-Dehydroacyl-CoA => Acyl-CoA. Acyl-CoA + NADP+ <=> trans-2,3-Dehydroacyl-CoA + NADPH + H+ (R07162, EC 1.3.1.38). Catalysed by mitochondrial enoyl-[acyl-carrier protein] reductase / trans-2-enoyl-CoA reductase: mecr.
5) From the substrate of step 1: Butanoyl-CoA + Acetyl-CoA <=> 3-Oxohexanoyl-CoA. Reaction R01177 (acat2, acat1, acaa2, hadhb, acaa1), as in step 24 of module M00087.
6) 3-Oxohexanoyl-CoA <=> (S)-Hydroxyhexanoyl-CoA. Reaction R04748 (hadh, ehhadh, hadhab, hadhaa), as in step 23 of module M00087.
7) (S)-Hydroxyhexanoyl-CoA <=> trans-Hex-2-enoyl-CoA. Reaction R04749 (echs1, ehhadh, hadhab, hadhaa), as in step 22 of module M00087.
8) trans-Hex-2-enoyl-CoA <=> Hexanoyl-CoA. trans-Hex-2-enoyl-CoA + NADPH + H+ <=> Hexanoyl-CoA + NADP+ (R06985, EC 1.3.1.38). Catalysed by mitochondrial enoyl-[acyl-carrier protein] reductase / trans-2-enoyl-CoA reductase: mecr.
9) Hexanoyl-CoA + Acetyl-CoA <=> 3-Oxooctanoyl-CoA. Reaction R04747 (acaa2, hadhb, acaa1), as in step 20 of module M00087.
10) 3-Oxooctanoyl-CoA <=> (S)-3-Hydroxyoctanoyl-CoA. Reaction R04745 (hadh, ehhadh, hadhab, hadhaa), as in step 19 of module M00087.
11) (S)-3-Hydroxyoctanoyl-CoA <=> trans-Oct-2-enoyl-CoA. Reaction R04746 (echs1, ehhadh, hadhab, hadhaa), as in step 18 of module M00087.
12) trans-Oct-2-enoyl-CoA <=> Octanoyl-CoA. Octanoyl-CoA + NADP+ <=> trans-Oct-2-enoyl-CoA + NADPH + H+ (R03776, EC 1.3.1.38). Catalysed by mitochondrial enoyl-[acyl-carrier protein] reductase / trans-2-enoyl-CoA reductase: mecr.
13) Octanoyl-CoA + Acetyl-CoA <=> 3-Oxodecanoyl-CoA. Reaction R03778 (acaa2, hadhb, acaa1), as in step 16 of module M00087.
14) 3-Oxodecanoyl-CoA <=> (S)-Hydroxydecanoyl-CoA. Reaction R04743 (hadh, ehhadh, hadhab, hadhaa), as in step 15 of module M00087.
15) (S)-Hydroxydecanoyl-CoA <=> trans-Dec-2-enoyl-CoA. Reaction R04744 (echs1, ehhadh, hadhab, hadhaa), as in step 14 of module M00087.
16) trans-Dec-2-enoyl-CoA <=> Decanoyl-CoA. Decanoyl-CoA + NADP+ <=> trans-Dec-2-enoyl-CoA + NADPH + H+ (R04753, EC 1.3.1.38). Catalysed by mitochondrial enoyl-[acyl-carrier protein] reductase / trans-2-enoyl-CoA reductase: mecr.
17) Decanoyl-CoA + Acetyl-CoA <=> 3-Oxododecanoyl-CoA. Reaction R04742 (acaa2, hadhb, acaa1), as in step 12 of module M00087.
18) 3-Oxododecanoyl-CoA <=> (S)-3-Hydroxydodecanoyl-CoA. Reaction R04741 (hadh, ehhadh, hadhab, hadhaa), as in step 11 of module M00087.
19) (S)-3-Hydroxydodecanoyl-CoA <=> 2-trans-Dodecenoyl-CoA. Reaction R04170 (echs1, ehhadh, hadhab, hadhaa), as in step 10 of module M00087.
20) 2-trans-Dodecenoyl-CoA <=> Lauroyl-CoA. Lauroyl-CoA + NADP+ <=> 2-trans-Dodecenoyl-CoA + NADPH + H+ (R03856, EC 1.3.1.38). Catalysed by mitochondrial enoyl-[acyl-carrier protein] reductase / trans-2-enoyl-CoA reductase: mecr.
21) Lauroyl-CoA + Acetyl-CoA <=> 3-Oxotetradecanoyl-CoA. Reaction R03858 (acaa2, hadhb, acaa1), as in step 8 of module M00087.
22) 3-Oxotetradecanoyl-CoA <=> (S)-3-Hydroxytetradecanoyl-CoA. Reaction R04739 (hadh, ehhadh, hadhab, hadhaa), as in step 7 of module M00087.
23) (S)-3-Hydroxytetradecanoyl-CoA <=> trans-Tetradec-2-enoyl-CoA. Reaction R04740 (echs1, ehhadh, hadhab, hadhaa), as in step 6 of module M00087.
24) trans-Tetradec-2-enoyl-CoA <=> Tetradecanoyl-CoA. Tetradecanoyl-CoA + NADP+ <=> trans-Tetradec-2-enoyl-CoA + NADPH + H+ (R03989, EC 1.3.1.38). Catalysed by mitochondrial enoyl-[acyl-carrier protein] reductase / trans-2-enoyl-CoA reductase: mecr.
25) Tetradecanoyl-CoA + Acetyl-CoA <=> 3-Oxopalmitoyl-CoA. Reaction R03991 (acaa2, hadhb, acaa1), as in step 4 of module M00087.
26) 3-Oxopalmitoyl-CoA <=> (S)-3-Hydroxyhexadecanoyl-CoA. Reaction R04737 (hadh, ehhadh, hadhab, hadhaa), as in step 3 of module M00087.
27) (S)-3-Hydroxyhexadecanoyl-CoA <=> trans-Hexadec-2-enoyl-CoA. Reaction R04738 (echs1, ehhadh, hadhab, hadhaa), as in step 2 of module M00087.
28) trans-Hexadec-2-enoyl-CoA <=> Palmitoyl-CoA. Palmitoyl-CoA + NADP+ <=> trans-Hexadec-2-enoyl-CoA + NADPH + H+ (R01278, EC 1.3.1.38). Catalysed by mitochondrial enoyl-[acyl-carrier protein] reductase / trans-2-enoyl-CoA reductase: mecr.

## Cholesterol biosynthesis, FPP => cholesterol (module M00101, complete in this genome)
1) trans,trans-Farnesyl diphosphate <=> Presqualene diphosphate. 2 trans,trans-Farnesyl diphosphate <=> Diphosphate + Presqualene diphosphate (R00702, EC 2.5.1.21). Catalysed by farnesyl-diphosphate farnesyltransferase: fdft1 (108258919).
2) Presqualene diphosphate <=> Squalene. Presqualene diphosphate + NADPH + H+ <=> Diphosphate + Squalene + NADP+ (R02872, EC 2.5.1.21). Catalysed by farnesyl-diphosphate farnesyltransferase: fdft1.
3) Squalene <=> (S)-2,3-Epoxysqualene. Squalene + Oxygen + [Reduced NADPH---hemoprotein reductase] <=> (S)-2,3-Epoxysqualene + [Oxidized NADPH---hemoprotein reductase] + H2O (R02874, EC 1.14.14.17). Catalysed by squalene monooxygenase: sqlea (108256332).
4) (S)-2,3-Epoxysqualene <=> Lanosterol (R03199, EC 5.4.99.7). Catalysed by lanosterol synthase: lss (108266196).
5) Lanosterol <=> 4,4-Dimethyl-5alpha-cholesta-8,14,24-trien-3beta-ol. Lanosterol + 3 [Reduced NADPH---hemoprotein reductase] + 3 Oxygen <=> 4,4-Dimethyl-5alpha-cholesta-8,14,24-trien-3beta-ol + Formate + 3 [Oxidized NADPH---hemoprotein reductase] + 4 H2O (R05640, EC 1.14.14.154). Catalysed by sterol 14alpha-demethylase: cyp51a1 (108274811).
6) 4,4-Dimethyl-5alpha-cholesta-8,14,24-trien-3beta-ol <=> 14-Demethyllanosterol. 14-Demethyllanosterol + NADP+ <=> 4,4-Dimethyl-5alpha-cholesta-8,14,24-trien-3beta-ol + NADPH + H+ (R05639, EC 1.3.1.70). Catalysed by Delta14-sterol reductase: tm7sf2 (108276901); Delta14-sterol reductase (lamin-B receptor): lbr (108258129).
7) 14-Demethyllanosterol <=> 4alpha-Methylzymosterol-4-carboxylate. 14-Demethyllanosterol + 6 Ferrocytochrome b5 + 3 Oxygen + 6 H+ <=> 4alpha-Methylzymosterol-4-carboxylate + 6 Ferricytochrome b5 + 4 H2O (R07509, EC 1.14.18.9). Catalysed by methylsterol monooxygenase: msmo1 (100304913).
8) 4alpha-Methylzymosterol-4-carboxylate <=> 3-Keto-4-methylzymosterol. 4alpha-Methylzymosterol-4-carboxylate + NADP+ <=> 3-Keto-4-methylzymosterol + NADPH + H+ + CO2 (R07494, EC 1.1.1.170). Catalysed by sterol-4alpha-carboxylate 3-dehydrogenase (decarboxylating): nsdhl (108268902).
9) 3-Keto-4-methylzymosterol <=> 4alpha-Methylzymosterol. 3-Keto-4-methylzymosterol + NADPH + H+ <=> 4alpha-Methylzymosterol + NADP+ (R07495, EC 1.1.1.270). Catalysed by 17beta-estradiol 17-dehydrogenase / 3beta-hydroxysteroid 3-dehydrogenase: hsd17b7 (108271889).
10) 4alpha-Methylzymosterol <=> 4alpha-Carboxy-5alpha-cholesta-8,24-dien-3beta-ol. 4alpha-Methylzymosterol + 6 Ferrocytochrome b5 + 3 Oxygen + 6 H+ <=> 4alpha-Carboxy-5alpha-cholesta-8,24-dien-3beta-ol + 6 Ferricytochrome b5 + 4 H2O (R12403, EC 1.14.18.9). Catalysed by methylsterol monooxygenase: msmo1.
11) 4alpha-Carboxy-5alpha-cholesta-8,24-dien-3beta-ol <=> Zymosterone. 4alpha-Carboxy-5alpha-cholesta-8,24-dien-3beta-ol + NADP+ <=> Zymosterone + NADPH + H+ + CO2 (R12404, EC 1.1.1.170). Catalysed by sterol-4alpha-carboxylate 3-dehydrogenase (decarboxylating): nsdhl.
12) Zymosterone <=> Zymosterol. Zymosterone + NADPH + H+ <=> Zymosterol + NADP+ (R12405, EC 1.1.1.270). Catalysed by 17beta-estradiol 17-dehydrogenase / 3beta-hydroxysteroid 3-dehydrogenase: hsd17b7.
13) Zymosterol <=> 5alpha-Cholest-8-en-3beta-ol. Zymosterol + NADPH + H+ <=> 5alpha-Cholest-8-en-3beta-ol + NADP+ (R07498, EC 1.3.1.72). Catalysed by Delta24-sterol reductase: dhcr24 (108257922).
14) 5alpha-Cholest-8-en-3beta-ol <=> Lathosterol. Lathosterol <=> 5alpha-Cholest-8-en-3beta-ol (R03353, EC 5.3.3.5). Catalysed by cholestenol Delta-isomerase: ebp (108275532).
15) Lathosterol <=> 7-Dehydrocholesterol. Lathosterol + 2 Ferrocytochrome b5 + Oxygen + 2 H+ <=> 7-Dehydrocholesterol + 2 Ferricytochrome b5 + 2 H2O (R07215, EC 1.14.19.20). Catalysed by Delta7-sterol 5-desaturase: sc5d (100528129).
16) 7-Dehydrocholesterol <=> Cholesterol. Cholesterol + NAD+ <=> 7-Dehydrocholesterol + NADH + H+ (R01451, EC 1.3.1.21). Catalysed by 7-dehydrocholesterol reductase: dhcr7 (108271323). Alternatively: Cholesterol + NADP+ <=> 7-Dehydrocholesterol + NADPH + H+ (R01456, EC 1.3.1.21). Catalysed by 7-dehydrocholesterol reductase: dhcr7.

## N-glycan precursor biosynthesis (module M00055, complete in this genome)
1) Dolichyl phosphate <=> N-Acetyl-D-glucosaminyldiphosphodolichol. UDP-N-acetyl-alpha-D-glucosamine + Dolichyl phosphate <=> UMP + N-Acetyl-D-glucosaminyldiphosphodolichol (R05969, EC 2.7.8.15). Catalysed by UDP-N-acetylglucosamine--dolichyl-phosphate N-acetylglucosaminephosphotransferase: dpagt1 (108260103).
2) N-Acetyl-D-glucosaminyldiphosphodolichol <=> N,N'-Chitobiosyldiphosphodolichol. UDP-N-acetyl-D-glucosamine + N-Acetyl-D-glucosaminyldiphosphodolichol <=> UDP + N,N'-Chitobiosyldiphosphodolichol (R05970, EC 2.4.1.141). Catalysed by beta-1,4-N-acetylglucosaminyltransferase: zgc:92907 (100528959), alg13 (108278514); beta-1,4-N-acetylglucosaminyltransferase: alg14 (108270360).
3) N,N'-Chitobiosyldiphosphodolichol <=> (GlcNAc)2 (Man)1 (PP-Dol)1. GDP-D-mannose + N,N'-Chitobiosyldiphosphodolichol <=> GDP + G00003 (R05972, EC 2.4.1.142). Catalysed by beta-1,4-mannosyltransferase: alg1 (108256341).
4) (GlcNAc)2 (Man)1 (PP-Dol)1 <=> (GlcNAc)2 (Man)2 (PP-Dol)1. GDP-D-mannose + G00003 <=> GDP + G00004 (R05973, EC 2.4.1.132). Catalysed by alpha-1,3/alpha-1,6-mannosyltransferase: alg2 (108256665).
5) (GlcNAc)2 (Man)2 (PP-Dol)1 <=> (GlcNAc)2 (Man)3 (PP-Dol)1. GDP-D-mannose + G00004 <=> GDP + G00005 (R06238, EC 2.4.1.257). Catalysed by alpha-1,3/alpha-1,6-mannosyltransferase: alg2.
6) (GlcNAc)2 (Man)3 (PP-Dol)1 <=> (GlcNAc)2 (Man)4 (PP-Dol)1. G00005 + GDP-D-mannose <=> G10526 + GDP (R06127, EC 2.4.1.131). Catalysed by alpha-1,2-mannosyltransferase: alg11 (108258497).
7) (GlcNAc)2 (Man)4 (PP-Dol)1 <=> (GlcNAc)2 (Man)5 (PP-Dol)1. G10526 + GDP-D-mannose <=> G00006 + GDP (R06128, EC 2.4.1.131). Catalysed by alpha-1,2-mannosyltransferase: alg11.
8) (GlcNAc)2 (Man)5 (PP-Dol)1 <=> (GlcNAc)2 (Man)6 (PP-Dol)1. Dolichyl phosphate D-mannose + G00006 <=> Dolichyl phosphate + G10595 (R06258, EC 2.4.1.258). Catalysed by alpha-1,3-mannosyltransferase: alg3 (108280746).
9) (GlcNAc)2 (Man)6 (PP-Dol)1 <=> (GlcNAc)2 (Man)7 (PP-Dol)1. Dolichyl phosphate D-mannose + G10595 <=> Dolichyl phosphate + G10596 (R06259, EC 2.4.1.259). Catalysed by alpha-1,2-mannosyltransferase: alg9 (108259968).
10) (GlcNAc)2 (Man)7 (PP-Dol)1 <=> (GlcNAc)2 (Man)8 (PP-Dol)1. Dolichyl phosphate D-mannose + G10596 <=> Dolichyl phosphate + G10597 (R06260, EC 2.4.1.260). Catalysed by alpha-1,6-mannosyltransferase: alg12 (108279802).
11) (GlcNAc)2 (Man)8 (PP-Dol)1 <=> (GlcNAc)2 (Man)9 (PP-Dol)1. Dolichyl phosphate D-mannose + G10597 <=> Dolichyl phosphate + G00007 (R06261, EC 2.4.1.261). Catalysed by alpha-1,2-mannosyltransferase: alg9.
12) From the substrate of step 1: Dolichyl phosphate <=> Dolichyl beta-D-glucosyl phosphate. UDP-glucose + Dolichyl phosphate <=> UDP + Dolichyl beta-D-glucosyl phosphate (R01005, EC 2.4.1.117). Catalysed by dolichyl-phosphate beta-glucosyltransferase: alg5 (108276693).
13) Dolichyl beta-D-glucosyl phosphate + (GlcNAc)2 (Man)9 (PP-Dol)1 <=> (Glc)1 (GlcNAc)2 (Man)9 (PP-Dol)1. Dolichyl D-glucosyl phosphate + G00007 <=> Dolichyl phosphate + G10598 (R06262, EC 2.4.1.267). Catalysed by alpha-1,3-glucosyltransferase: alg6 (108272116).
